D-Glutamine and D-Glutamate Metabolism (SMP0385345)

Organism: Pseudomonas nitroreducens HBP1
Category: Metabolite Pathway / Metabolic
Propagated by homology from SMP0000792

Summary:
L-Glutamine is transported into the cytoplasm through a glutamine ABC transporter. Once inside, L-glutamine is metabolized with glutaminase to produce an L-glutamic acid. This process can be reversed through a glutamine synthetase resulting in L-glutamine. L-glutamic acid can also be transported into the cytoplasm through various methods: a glutamate/aspartate:H+ symporter GltP, a glutamate:sodium symporter, or a glutamate/aspartate ABC transporter. L-Glutamic acid can proceed to L-glutamate metabolism or it can undergo a reversible reaction through a glutamate racemase resulting in D-glutamic acid. This compound can also be obtained from D-glutamine interacting with a glutaminase. D-Glutamic acid reacts with UDP-N-acetylmuramoyl-L-alanine through an ATP-driven UDP-N-acetylmuramoylalanine-D-glutamate ligase resulting in a UDP-N-acetylmuramoyl-L-alanyl-D-glutamate which is then integrated into peptidoglycan biosynthesis. UDP-N-acetylmuramoyl-L-alanine comes from the amino sugar and nucleotide sugar metabolism product, UDP-N-acetylmuraminate which reacts with L-alanine through an ATP-driven UDP-N-acetylmuramate-L-alanine ligase.